AGORA2 Acinetobacter baumannii OIFC098: Ubiquinone and other terpenoid-quinone biosynthesis
Organism: Acinetobacter baumannii OIFC098
20 reactions and 8 genes.

1. oxidoreductase (2OMMBOX), EC 1.14.13.-
   2-Octaprenyl-3-methyl-6-methoxy-1,4-benzoquinone + NADPH + O2 → H2O + NADP+ + 2-Octaprenyl-3-methyl-5-hydroxy-6-methoxy-1,4-benzoquinone  (cytosol)
   Genes: 903902.3.1134_16.peg

2. 3-demethylubiquinone-9 3-o-methyltransferase (DMQMT2), EC 2.1.1.64
   S-Adenosyl-L-methionine + 2-Octaprenyl-3-methyl-5-hydroxy-6-methoxy-1,4-benzoquinone ⇌ S-Adenosyl-L-homocysteine + Ubiquinone-8  (cytosol)
   Genes: 903902.3.2193_11.peg or 903902.3.2193_11.peg

3. S-adenosylmethione:2-demthylmenaquinone methyltransferase (menaquinone 8) (AMMQT8r)
   2-Demethylmenaquinone 8 + S-Adenosyl-L-methionine ⇌ S-Adenosyl-L-homocysteine + H+ + Menaquinone 8  (cytosol)
   Genes: 903902.3.3335.peg

4. Chorismate pyruvate lyase (CHRPL), EC 4.1.3.40
   chorismate → 4-hydroxybenzoate + Pyruvate  (cytosol)
   Genes: 903902.3.2551_1.peg

5. Hydroxybenzoate octaprenyltransferase (HBZOPT), EC 2.5.1.39
   4-hydroxybenzoate + all-trans-Octaprenyl diphosphate → 3-Octaprenyl-4-hydroxybenzoate + Diphosphate  (cytosol)
   Genes: 903902.3.2552_4.peg

6. Octaprenyl-hydroxybenzoate decarboxylase (OPHBDC), EC 4.1.1.-
   3-Octaprenyl-4-hydroxybenzoate + H+ → 2-Octaprenylphenol + CO2  (cytosol)
   Genes: 903902.3.3332_7.peg

7. 2-Octaprenylphenol hydroxylase (anaerobic) (OPHHX3)
   2-Octaprenylphenol + 2 ATP + 3 H2O + NAD+ → 2-Octaprenyl-6-hydroxyphenol + 2 ADP + 3 H+ + NADH + 2 phosphate  (cytosol)

8. 2-octaprenyl-6-hydroxyphenol methylase (OHPHM), EC 2.1.1.222, 2.1.1.64
   2-Octaprenyl-6-hydroxyphenol + S-Adenosyl-L-methionine → 2-Octaprenyl-6-methoxyphenol + S-Adenosyl-L-homocysteine + H+  (cytosol)
   Genes: 903902.3.2193_11.peg or 903902.3.2193_11.peg

9. 2-octaprenyl-6-methoxyphenol hydroxylase (2OMPHH), EC 1.14.13.-
   2-Octaprenyl-6-methoxyphenol + O2 → 2-Octaprenyl-6-methoxy-1,4-benzoquinone + H2O  (cytosol)
   Genes: 903902.3.1135.peg

10. 2-octaprenyl-6-methoxyphenol hydroxylase (anaerobic) (OMPHHX3), EC 1.14.13.-
   2-Octaprenyl-6-methoxyphenol + 2 ATP + 3 H2O + NAD+ → 2-Octaprenyl-6-methoxy-1,4-benzoquinol + 2 ADP + 3 H+ + NADH + 2 phosphate  (cytosol)

11. 2-Octaprenyl-6-methoxy-benzoquinol methylase (OMBZLM), EC 2.1.1.201
   2-Octaprenyl-6-methoxy-1,4-benzoquinol + S-Adenosyl-L-methionine → 2-Octaprenyl-3-methyl-6-methoxy- 1,4-benzoquinol + S-Adenosyl-L-homocysteine + H+  (cytosol)

12. 2-Octaprenyl-3-methyl-6-methoxy-1,4-benzoquinol hydroxylase (anaerobic) (OMMBLHX3), EC 1.14.13.-
   2-Octaprenyl-3-methyl-6-methoxy- 1,4-benzoquinol + 2 ATP + 3 H2O + NAD+ → 2-Octaprenyl-3-methyl-5-hydroxy-6-methoxy-1,4-benzoquinol + 2 ADP + 3 H+ + NADH + 2 phosphate  (cytosol)

13. 3-Dimethylubiquinonol 3-methyltransferase (DMQMT), EC 2.1.1.64
   2-Octaprenyl-3-methyl-5-hydroxy-6-methoxy-1,4-benzoquinol + S-Adenosyl-L-methionine → S-Adenosyl-L-homocysteine + H+ + Ubiquinol-8  (cytosol)

14. 2 succinyl 6 hydroxy 2 4 cyclohexadiene 1 carboxylate synthase (2S6HCC), EC 4.2.99.20, 2.2.1.9
   2-Oxoglutarate + H+ + Isochorismate ⇌ 2-Succinyl-6-hydroxy-2,4-cyclohexadiene-1-carboxylate + CO2 + Pyruvate  (cytosol)

15. O-succinylbenzoate-CoA synthase (SUCBZS), EC 4.2.1.-
   2-Succinyl-6-hydroxy-2,4-cyclohexadiene-1-carboxylate → H2O + o-Succinylbenzoate  (cytosol)

16. o-succinylbenzoate-CoA ligase (SUCBZL), EC 6.2.1.26
   ATP + CoA + o-Succinylbenzoate → AMP + Diphosphate + O-Succinylbenzoyl-CoA  (cytosol)

17. naphthoate synthase (NPHS), EC 4.1.3.36
   O-Succinylbenzoyl-CoA → CoA + 1,4-Dihydroxy-2-naphthoate  (cytosol)

18. 1,4-dihydroxy-2-naphthoate octaprenyltransferase (DHNAOT4), EC 2.5.1.74
   1,4-Dihydroxy-2-naphthoate + H+ + all-trans-Octaprenyl diphosphate → 2-Demethylmenaquinol 8 + CO2 + Diphosphate  (cytosol)

19. S-adenosylmethione:2-demthylmenaquinole methyltransferase (menaquinone 8) (AMMQLT8), EC 2.1.1.163
   2-Demethylmenaquinol 8 + S-Adenosyl-L-methionine → S-Adenosyl-L-homocysteine + H+ + Menaquinol 8  (cytosol)

20. isochorismate synthase (ICHORS), EC 5.4.99.6
   chorismate ⇌ Isochorismate  (cytosol)
   Genes: ACIN5098_RS16930

Genes: 903902.3.1134_16.peg, 903902.3.1135.peg, 903902.3.3335.peg, 903902.3.2551_1.peg, 903902.3.2193_11.peg, 903902.3.2552_4.peg, ACIN5098_RS16930, 903902.3.3332_7.peg